AGORA2 Thermus scotoductus DSM 8553: Vitamin B6 metabolism
Organism: Thermus scotoductus DSM 8553
3 reactions and 4 genes.

- Water + O-Phospho-4-hydroxy-L-threonine => 4-Hydroxy-L-threonine + hydrogenphosphate in the cytosol. 4-Hydroxy-L-threonine synthase (EC 4.2.3.1), encoded by thrC. MetaNetX MNXR239.
- D-Erythrose 4-phosphate + Water + Nicotinamide adenine dinucleotide <=> 4-Phospho-D-erythronate + 2 proton + Nicotinamide adenine dinucleotide - reduced in the cytosol. Erythrose 4-phosphate dehydrogenase (EC 1.2.1.72), encoded by gap. MetaNetX MNXR1822.
- Glyceraldehyde 3-phosphate + L-glutamine + D-ribulose 5-phosphate(2-) => L-glutamate + 3 Water + proton + hydrogenphosphate + Pyridoxal 5-phosphate in the cytosol. Pyridoxine biosynthesis glutamine amidotransferase (EC 2.4.2.-), encoded by pdxT or pdxS. MetaNetX MNXR79873.